OptFlux repository model yeast_7.00: Reactions with no subsystem (part 12 of 12)
Organism: Saccharomyces cerevisiae S288C
2256 reactions and 700 genes.

2042. diphosphoinositol-1,3,4,6-tetrakisphosphate synthase (r_0358)
   ATP + myo-inositol 1,3,4,5,6-pentakisphosphate + 2 phosphate + 5 H+ → 5,6-bis(diphospho)-1D-myo-inositol tetrakisphosphate + 2 H2O + ADP  (cytoplasm)
   Genes: KCS1

2043. 5-diphosphoinositol-1,2,3,4,6-pentakisphosphate diphosphohydrolase (r_0082)
   H2O + 5-diphospho-1D-myo-inositol pentakisphosphate → phosphate + myo-inositol hexakisphosphate + 2 H+  (cytoplasm)
   Genes: DDP1

2044. 6PP-IP5 depyrophosphorylation to IP6 (r_0092)
   6-diphospho-1D-myo-inositol pentakisphosphate + H2O ⇌ phosphate + myo-inositol hexakisphosphate + 2 H+  (cytoplasm)
   Genes: DDP1 or VIP1

2045. 5'-nucleotidase (CMP) (r_0076)
   CMP + H2O → phosphate + cytidine  (cytoplasm)
   Genes: SDT1

2046. cytidine deaminase (r_0314)
   H+ + H2O + cytidine → ammonium + uridine  (cytoplasm)
   Genes: CDD1

2047. cytidine kinase (GTP) (r_0315)
   GTP + cytidine → CMP + H+ + GDP  (cytoplasm)
   Genes: URK1

2048. 4-hydroxybenzoate formation (r_0070)
   H2O + 4-hydroxybenzoyl-CoA → CoA + 4-hydroxybenzoate + H+  (mitochondrion)

2049. fatty-acid--CoA ligase (dodecanoate), lipid particle (r_2200)
   CoA + ATP + laurate ⇌ lauroyl-CoA + AMP + diphosphate  (lipid particle)
   Genes: FAA1

2050. fatty-acid--CoA ligase (tetradecanoate), lipid particle (r_2201)
   myristate + CoA + ATP ⇌ AMP + myristoyl-CoA + diphosphate  (lipid particle)
   Genes: FAA1 or FAA4

2051. fatty-acid--CoA ligase (arachidate), cell envelope (r_2209)
   ATP + arachidate + CoA ⇌ AMP + diphosphate + icosanoyl-CoA  (cell envelope)
   Genes: FAA3

2052. phenylalanyl-tRNA synthetase (r_0853)
   ATP + L-phenylalanine + tRNA(Phe), mitchondrial → AMP + Phe-tRNA(Phe) + diphosphate  (mitochondrion)
   Genes: MSF1

2053. 6PP-IP5 pyrophosphorylation to 5,6-PP2-IP4 (r_0093)
   ATP + 6-diphospho-1D-myo-inositol pentakisphosphate + 2 H+ → 5,6-bis(diphospho)-1D-myo-inositol tetrakisphosphate + H2O + ADP  (cytoplasm)
   Genes: KCS1

2054. 3-hexaprenyl-4,5-dihydroxybenzoate hydroxylase (r_0043)
   3-hexaprenyl-4-hydroxybenzoic acid + 0.5 oxygen → 3-hexaprenyl-4,5-dihydroxybenzoic acid  (cytoplasm)

2055. 2-oxo-4-methyl-3-carboxypentanoate decarboxylation (r_0030)
   H+ + (2S)-2-isopropyl-3-oxosuccinate → 4-methyl-2-oxopentanoate + CO2  (mitochondrion)
   Genes: BAT1

2056. 3',5'-cyclic-nucleotide phosphodiesterase (r_0035)
   3',5'-cyclic IMP + H2O → H+ + IMP  (cytoplasm)
   Genes: PDE2

2057. 3',5'-cyclic-nucleotide phosphodiesterase (r_0034)
   3',5'-cyclic dAMP + H2O → dAMP + H+  (cytoplasm)
   Genes: PDE2

2058. 5'-nucleotidase (dAMP) (r_1614)
   dAMP + H2O → phosphate + 2'-deoxyadenosine  (cytoplasm)

2059. deoxyadenosine deaminase (r_0328)
   2'-deoxyadenosine + H+ + H2O → ammonium + 2'-deoxyinosine  (cytoplasm)
   Genes: AAH1

2060. 3',5'-cyclic-nucleotide phosphodiesterase (r_0036)
   3',5'-cyclic GMP + H2O → H+ + GMP  (cytoplasm)
   Genes: PDE2

2061. 3',5'-cyclic-nucleotide phosphodiesterase (r_0037)
   3',5'-cyclic CMP + H2O → CMP + H+  (cytoplasm)
   Genes: PDE2

2062. 3-isopropylmalate dehydratase (r_0060)
   (2R,3S)-3-isopropylmalate ⇌ H2O + 2-isopropylmaleic acid  (cytoplasm)
   Genes: LEU1

2063. 3-isopropylmalate dehydrogenase (r_0061)
   (2R,3S)-3-isopropylmalate + NAD → NADH + H+ + (2S)-2-isopropyl-3-oxosuccinate  (cytoplasm)
   Genes: LEU2

2064. 2-oxo-4-methyl-3-carboxypentanoate decarboxylation (r_0029)
   H+ + (2S)-2-isopropyl-3-oxosuccinate → CO2 + 4-methyl-2-oxopentanoate  (cytoplasm)
   Genes: BAT2

2065. 4-hydroxy-L-threonine synthase (r_0069)
   4-(phosphonooxy)-L-threonine + H2O → 4-hydroxy-L-threonine + phosphate  (cytoplasm)
   Genes: THR4

2066. isa M(IP)2C (r_1508)
   inositol phosphomannosylinositol phosphoceramide D (C26) → inositol phosphomannosylinositol phosphoceramide  (mitochondrion)

2067. isa complex sphingolipid (r_1362)
   inositol phosphomannosylinositol phosphoceramide → complex sphingolipid  (mitochondrion)

2068. isa M(IP)2C (r_1507)
   inositol phosphomannosylinositol phosphoceramide D (C24) → 0.967742 inositol phosphomannosylinositol phosphoceramide  (mitochondrion)

2069. isa M(IP)2C (r_1506)
   inositol phosphomannosylinositol phosphoceramide C (C26) → inositol phosphomannosylinositol phosphoceramide  (mitochondrion)

2070. isa M(IP)2C (r_1505)
   inositol phosphomannosylinositol phosphoceramide C (C24) → 0.967742 inositol phosphomannosylinositol phosphoceramide  (mitochondrion)

2071. isa M(IP)2C (r_1504)
   inositol phosphomannosylinositol phosphoceramide B (C26) → inositol phosphomannosylinositol phosphoceramide  (mitochondrion)

2072. isa M(IP)2C (r_1503)
   inositol phosphomannosylinositol phosphoceramide B (C24) → 0.967742 inositol phosphomannosylinositol phosphoceramide  (mitochondrion)

2073. isa M(IP)2C (r_1502)
   inositol phosphomannosylinositol phosphoceramide B' (C26) → inositol phosphomannosylinositol phosphoceramide  (mitochondrion)

2074. isa M(IP)2C (r_1501)
   inositol phosphomannosylinositol phosphoceramide B' (C24) → 0.967742 inositol phosphomannosylinositol phosphoceramide  (mitochondrion)

2075. isa M(IP)2C (r_1500)
   inositol phosphomannosylinositol phosphoceramide A (C26) → inositol phosphomannosylinositol phosphoceramide  (mitochondrion)

2076. isa MIPC (r_1519)
   mannosylinositol phosphorylceramide B' (C24) → 0.964286 mannosylinositol phosphorylceramide  (endoplasmic reticulum)

2077. 2-dehydropantoate 2-reductase (r_0019)
   2-dehydropantoate + H+ + NADPH → NADP(+) + (R)-pantoate  (cytoplasm)
   Genes: PAN5

2078. 2-deoxy-D-arabino-heptulosonate 7-phosphate synthetase (r_0020)
   H2O + D-erythrose 4-phosphate + phosphoenolpyruvate → 7-phospho-2-dehydro-3-deoxy-D-arabino-heptonic acid + phosphate  (mitochondrion)
   Genes: ARO3

2079. isa MIPC (r_1521)
   mannosylinositol phosphorylceramide C (C24) → 0.964286 mannosylinositol phosphorylceramide  (endoplasmic reticulum)

2080. isa MIPC (r_1522)
   mannosylinositol phosphorylceramide C (C26) → mannosylinositol phosphorylceramide  (endoplasmic reticulum)

2081. isa MIPC (r_1523)
   mannosylinositol phosphorylceramide A (C24) → 0.964286 mannosylinositol phosphorylceramide  (endoplasmic reticulum)

2082. isa MIPC (r_1524)
   mannosylinositol phosphorylceramide A (C26) → mannosylinositol phosphorylceramide  (endoplasmic reticulum)

2083. isa MIPC (r_1525)
   mannosylinositol phosphorylceramide B (C24) → 0.964286 mannosylinositol phosphorylceramide  (endoplasmic reticulum)

2084. isa MIPC (r_1526)
   mannosylinositol phosphorylceramide B (C26) → mannosylinositol phosphorylceramide  (endoplasmic reticulum)

2085. isa MIPC (r_1527)
   mannosylinositol phosphorylceramide D (C24) → 0.964286 mannosylinositol phosphorylceramide  (endoplasmic reticulum)

2086. isa MIPC (r_1528)
   mannosylinositol phosphorylceramide D (C26) → mannosylinositol phosphorylceramide  (endoplasmic reticulum)

2087. isa MIPC (r_1529)
   mannosylinositol phosphorylceramide B' (C24) → 0.964286 mannosylinositol phosphorylceramide  (mitochondrion)

2088. isa complex sphingolipid (r_1361)
   mannosylinositol phosphorylceramide → 0.903226 complex sphingolipid  (mitochondrion)

2089. proline oxidase (NAD) (r_0940)
   FAD + L-proline → 1-pyrroline-5-carboxylate + FADH2  (mitochondrion)
   Genes: PUT1

2090. purine-nucleoside phosphorylase (r_0943)
   phosphate + nicotinamide ribose → nicotinamide + H+ + alpha-D-ribose 1-phosphate  (cytoplasm)
   Genes: (URH1 and PNP1) and MEU1

2091. nicotinamidase (r_0781)
   nicotinamide + H2O → ammonium + nicotinate  (cytoplasm)
   Genes: PNC1

2092. protoporphyrinogen oxidase (r_0942)
   2 protoporphyrinogen + 3 oxygen → 6 H2O + 2 protoporphyrin  (mitochondrion)
   Genes: HEM14

2093. ferrochelatase (r_0436)
   protoporphyrin + iron → 2 H+ + ferroheme b  (mitochondrion)
   Genes: HEM15

2094. Heme O synthase (r_0531)
   H2O + farnesyl diphosphate + ferroheme b → heme o + diphosphate  (mitochondrion)
   Genes: COX10

2095. Heme O monooxygenase (r_0530)
   NADH + heme o + oxygen → H2O + NAD + heme a  (mitochondrion)
   Genes: (YAH1 and ARH1) and COX15

2096. purine-nucleoside phosphorylase (adenosine) (r_0945)
   adenosine + phosphate ⇌ adenine + alpha-D-ribose 1-phosphate  (mitochondrion)
   Genes: PNP1

2097. purine-nucleoside phosphorylase (Guanosine) (r_0950)
   guanosine + phosphate ⇌ alpha-D-ribose 1-phosphate + guanine  (mitochondrion)
   Genes: PNP1

2098. isa MIPC (r_1520)
   mannosylinositol phosphorylceramide B' (C26) → mannosylinositol phosphorylceramide  (endoplasmic reticulum)

2099. isa MIPC (r_1534)
   mannosylinositol phosphorylceramide A (C26) → mannosylinositol phosphorylceramide  (mitochondrion)

2100. isa MIPC (r_1535)
   mannosylinositol phosphorylceramide B (C24) → 0.964286 mannosylinositol phosphorylceramide  (mitochondrion)

2101. isa MIPC (r_1532)
   mannosylinositol phosphorylceramide C (C26) → mannosylinositol phosphorylceramide  (mitochondrion)

2102. fatty-acid--CoA ligase (behenate), lipid particle (r_2216)
   behenate + CoA + ATP ⇌ AMP + docosanoyl-CoA + diphosphate  (lipid particle)
   Genes: FAT1

2103. isa MIPC (r_1533)
   mannosylinositol phosphorylceramide A (C24) → 0.964286 mannosylinositol phosphorylceramide  (mitochondrion)

2104. porphobilinogen synthase (r_0935)
   2 5-aminolevulinate → H+ + 2 H2O + porphobilinogen  (cytoplasm)
   Genes: HEM2

2105. hydroxymethylbilane synthase (r_0557)
   H2O + 4 porphobilinogen → 4 ammonium + preuroporphyrinogen  (cytoplasm)
   Genes: HEM3

2106. uroporphyrinogen-III synthase (r_1083)
   preuroporphyrinogen → H2O + uroporphyrinogen III  (cytoplasm)
   Genes: HEM4

2107. uroporphyrinogen decarboxylase (uroporphyrinogen III) (r_1081)
   4 H+ + uroporphyrinogen III → coproporphyrinogen III + 4 CO2  (cytoplasm)
   Genes: HEM12

2108. coproporphyrinogen oxidase (O2 required) (r_0304)
   coproporphyrinogen III + 2 H+ + oxygen → 2 CO2 + protoporphyrinogen + 2 H2O  (cytoplasm)
   Genes: HEM13

2109. fatty-acid--CoA ligase (lignoceric acid), lipid particle (r_2217)
   lignoceric acid + CoA + ATP ⇌ AMP + tetracosanoyl-CoA + diphosphate  (lipid particle)
   Genes: FAT1

2110. isa MIPC (r_1538)
   mannosylinositol phosphorylceramide D (C26) → mannosylinositol phosphorylceramide  (mitochondrion)

2111. fatty-acid--CoA ligase (cerotic acid), lipid particle (r_2218)
   cerotic acid + CoA + ATP ⇌ AMP + hexacosanoyl-CoA + diphosphate  (lipid particle)
   Genes: FAT1

2112. isa MIPC (r_1536)
   mannosylinositol phosphorylceramide B (C26) → mannosylinositol phosphorylceramide  (mitochondrion)

2113. isa MIPC (r_1537)
   mannosylinositol phosphorylceramide D (C24) → 0.964286 mannosylinositol phosphorylceramide  (mitochondrion)

2114. isa MIPC (r_1531)
   mannosylinositol phosphorylceramide C (C24) → 0.964286 mannosylinositol phosphorylceramide  (mitochondrion)

2115. fatty-acid--CoA ligase (lignoceric acid), cell envelope (r_2211)
   ATP + lignoceric acid + CoA ⇌ tetracosanoyl-CoA + AMP + diphosphate  (cell envelope)
   Genes: FAA3

2116. isa MIPC (r_1530)
   mannosylinositol phosphorylceramide B' (C26) → mannosylinositol phosphorylceramide  (mitochondrion)

2117. fatty-acid--CoA ligase (behenate), cell envelope (r_2210)
   ATP + CoA + behenate ⇌ AMP + diphosphate + docosanoyl-CoA  (cell envelope)
   Genes: FAA3

2118. fatty-acid--CoA ligase (cerotic acid), cell envelope (r_2212)
   ATP + cerotic acid + CoA ⇌ AMP + hexacosanoyl-CoA + diphosphate  (cell envelope)
   Genes: FAA3

2119. ribonucleotide reductase (r_0975)
   TRX1 + ADP → H2O + dADP + TRX1 disulphide  (nucleus)
   Genes: ((RNR1 or RNR4) or RNR2) or RNR3

2120. ribonucleotide reductase (r_0977)
   TRX1 + CDP → H2O + dCDP + TRX1 disulphide  (nucleus)
   Genes: ((RNR1 or RNR4) or RNR2) or RNR3

2121. ribonucleotide reductase (r_0979)
   GDP + TRX1 → H2O + dGDP + TRX1 disulphide  (nucleus)
   Genes: ((RNR1 or RNR4) or RNR2) or RNR3

2122. S-adenosyl-L-methionine:3-hexaprenyl-4,5-dihydroxylate O-methyltransferase (r_0985)
   S-adenosyl-L-methionine + 3-hexaprenyl-4,5-dihydroxybenzoic acid → S-adenosyl-L-homocysteine + 3-hexaprenyl-4-hydroxy-5-methoxybenzoic acid + H+  (mitochondrion)
   Genes: (((((CAT5 and COQ3) and COQ5) and COQ8) and COQ6) and COQ4) and COQ9

2123. 3-hexaprenyl-4-hydroxy-5-methoxybenzoate decarboxylase (r_0044)
   3-hexaprenyl-4-hydroxy-5-methoxybenzoic acid + H+ → 2-hexaprenyl-6-methoxyphenol + CO2  (mitochondrion)

2124. 2-hexaprenyl-6-methoxyphenol monooxygenase (r_0022)
   2-hexaprenyl-6-methoxyphenol + oxygen → H2O + 2-hexaprenyl-6-methoxy-1,4-benzoquinone  (mitochondrion)
   Genes: (((((CAT5 and COQ3) and COQ5) and COQ8) and COQ6) and COQ4) and COQ9

2125. 2-hexaprenyl-6-methoxy-1,4-benzoquinone methyltransferase (r_0021)
   S-adenosyl-L-methionine + 2-hexaprenyl-6-methoxy-1,4-benzoquinone → S-adenosyl-L-homocysteine + H+ + 2-hexaprenyl-6-methoxy-3-methyl-1,4-benzoquinone  (mitochondrion)
   Genes: (((((CAT5 and COQ3) and COQ5) and COQ8) and COQ6) and COQ4) and COQ9

2126. quinone oxidoreductase (r_0963)
   NADH + H+ + oxygen + 2-hexaprenyl-6-methoxy-3-methyl-1,4-benzoquinone → H2O + NAD + 2-hexaprenyl-5-hydroxy-6-methoxy-3-methyl-1,4-benzoquinone  (mitochondrion)
   Genes: (((((CAT5 and COQ3) and COQ5) and COQ8) and COQ6) and COQ4) and COQ9

2127. hexaprenyldihydroxybenzoate methyltransferase (r_0532)
   S-adenosyl-L-methionine + 2-hexaprenyl-5-hydroxy-6-methoxy-3-methyl-1,4-benzoquinone + H+ → S-adenosyl-L-homocysteine + ubiquinol-6  (mitochondrion)
   Genes: (((((CAT5 and COQ3) and COQ5) and COQ8) and COQ6) and COQ4) and COQ9

2128. ribosylnicotinamide kinase (r_0983)
   ATP + nicotinamide ribose → H+ + ADP + NMN  (cytoplasm)
   Genes: NRK1

2129. nicotinamide-nucleotide adenylyltransferase (r_0783)
   ATP + H+ + NMN → diphosphate + NAD  (cytoplasm)
   Genes: NMA1

2130. pyridoxine oxidase (r_0956)
   pyridoxine + oxygen → pyridoxal + hydrogen peroxide  (cytoplasm)
   Genes: PDX3

2131. pyridoxal kinase (r_2025)
   ATP + pyridoxal → pyridoxal 5'-phosphate + H+ + ADP  (cytoplasm)

2132. pyridoxal oxidase (r_0953)
   ammonium + pyridoxal + 2 H2O + 0.5 oxygen → pyridoxamine + 2 hydrogen peroxide  (cytoplasm)
   Genes: PDX3

2133. pyridoxamine kinase (r_2026)
   ATP + pyridoxamine → H+ + pyridoxamine 5'-phosphate + ADP  (cytoplasm)

2134. pyridoxamine phosphatase (r_2027)
   pyridoxamine 5'-phosphate + H2O → phosphate + pyridoxamine  (cytoplasm)

2135. pyridoxamine 5'-phosphate oxidase (r_0954)
   pyridoxamine 5'-phosphate + H2O + oxygen → ammonium + pyridoxal 5'-phosphate + hydrogen peroxide  (cytoplasm)
   Genes: PDX3

2136. riboflavin kinase (r_0966)
   riboflavin + ATP → FMN + H+ + ADP  (mitochondrion)
   Genes: FMN1

2137. FMN adenylyltransferase (r_1790)
   FMN + ATP + H+ → FAD + diphosphate  (mitochondrion)

2138. isa M(IP)2C (r_1490)
   inositol phosphomannosylinositol phosphoceramide A (C26) → inositol phosphomannosylinositol phosphoceramide  (endoplasmic reticulum)

2139. isa M(IP)2C (r_1496)
   inositol phosphomannosylinositol phosphoceramide C (C26) → inositol phosphomannosylinositol phosphoceramide  (endoplasmic reticulum)

2140. isa M(IP)2C (r_1495)
   inositol phosphomannosylinositol phosphoceramide C (C24) → 0.967742 inositol phosphomannosylinositol phosphoceramide  (endoplasmic reticulum)

2141. isa M(IP)2C (r_1498)
   inositol phosphomannosylinositol phosphoceramide D (C26) → inositol phosphomannosylinositol phosphoceramide  (endoplasmic reticulum)

2142. isa M(IP)2C (r_1497)
   inositol phosphomannosylinositol phosphoceramide D (C24) → 0.967742 inositol phosphomannosylinositol phosphoceramide  (endoplasmic reticulum)

2143. isa M(IP)2C (r_1492)
   inositol phosphomannosylinositol phosphoceramide B' (C26) → inositol phosphomannosylinositol phosphoceramide  (endoplasmic reticulum)

2144. isa M(IP)2C (r_1491)
   inositol phosphomannosylinositol phosphoceramide B' (C24) → 0.967742 inositol phosphomannosylinositol phosphoceramide  (endoplasmic reticulum)

2145. isa M(IP)2C (r_1494)
   inositol phosphomannosylinositol phosphoceramide B (C26) → inositol phosphomannosylinositol phosphoceramide  (endoplasmic reticulum)

2146. isa M(IP)2C (r_1493)
   inositol phosphomannosylinositol phosphoceramide B (C24) → 0.967742 inositol phosphomannosylinositol phosphoceramide  (endoplasmic reticulum)

2147. isa M(IP)2C (r_1499)
   inositol phosphomannosylinositol phosphoceramide A (C24) → 0.967742 inositol phosphomannosylinositol phosphoceramide  (mitochondrion)

2148. isa M(IP)2C (r_1487)
   inositol phosphomannosylinositol phosphoceramide D (C24) → 0.967742 inositol phosphomannosylinositol phosphoceramide  (Golgi)

2149. isa M(IP)2C (r_1486)
   inositol phosphomannosylinositol phosphoceramide C (C26) → inositol phosphomannosylinositol phosphoceramide  (Golgi)

2150. isa M(IP)2C (r_1485)
   inositol phosphomannosylinositol phosphoceramide C (C24) → 0.967742 inositol phosphomannosylinositol phosphoceramide  (Golgi)

2151. isa M(IP)2C (r_1484)
   inositol phosphomannosylinositol phosphoceramide B (C26) → inositol phosphomannosylinositol phosphoceramide  (Golgi)

2152. isa M(IP)2C (r_1483)
   inositol phosphomannosylinositol phosphoceramide B (C24) → 0.967742 inositol phosphomannosylinositol phosphoceramide  (Golgi)

2153. isa M(IP)2C (r_1482)
   inositol phosphomannosylinositol phosphoceramide B' (C26) → inositol phosphomannosylinositol phosphoceramide  (Golgi)

2154. isa M(IP)2C (r_1481)
   inositol phosphomannosylinositol phosphoceramide B' (C24) → 0.967742 inositol phosphomannosylinositol phosphoceramide  (Golgi)

2155. isa M(IP)2C (r_1480)
   inositol phosphomannosylinositol phosphoceramide A (C26) → inositol phosphomannosylinositol phosphoceramide  (Golgi)

2156. isa M(IP)2C (r_1488)
   inositol phosphomannosylinositol phosphoceramide D (C26) → inositol phosphomannosylinositol phosphoceramide  (Golgi)

2157. isa M(IP)2C (r_1489)
   inositol phosphomannosylinositol phosphoceramide A (C24) → 0.967742 inositol phosphomannosylinositol phosphoceramide  (endoplasmic reticulum)

2158. serine palmitotransferase (r_0993)
   L-serine + palmitoyl-CoA → CO2 + 3-ketosphinganine + CoA  (endoplasmic reticulum)
   Genes: ((TSC3 and LCB2) and LCB1) or (LCB2 and LCB1)

2159. 3-dehydrosphinganine reductase (r_0041)
   2 H+ + 3-ketosphinganine + NADPH → NADP(+) + sphinganine  (endoplasmic reticulum)
   Genes: TSC10

2160. ceramide-1 synthase (26C) (r_0264)
   sphinganine + hexacosanoyl-CoA → H+ + ceramide-1 (C26) + CoA  (endoplasmic reticulum)
   Genes: (LAC1 and LIP1) or (LAG1 and LIP1)

2161. ceramide-1 synthase (24C) (r_0263)
   sphinganine + tetracosanoyl-CoA → H+ + ceramide-1 (C24) + CoA  (endoplasmic reticulum)
   Genes: (LAC1 and LIP1) or (LAG1 and LIP1)

2162. sphingolipid long chain base kinase (sphinganine) (r_1007)
   ATP + sphinganine → sphinganine 1-phosphate + H+ + ADP  (endoplasmic reticulum)
   Genes: LCB4 or LCB5

2163. sphinganine phosphate lyase (r_1003)
   sphinganine 1-phosphate → O-phosphoethanolamine + hexadecanal  (endoplasmic reticulum)
   Genes: DPL1

2164. sphingoid base-phosphate phosphatase (sphinganine 1-phosphatase) (r_1005)
   sphinganine 1-phosphate + H2O → phosphate + sphinganine  (endoplasmic reticulum)
   Genes: YSR3 or LCB3

2165. phytosphingosine synthesis (r_0922)
   sphinganine + H+ + oxygen + NADPH → NADP(+) + H2O + phytosphingosine  (endoplasmic reticulum)
   Genes: SUR2

2166. PA phosphatase (1-16:0, 2-18:1), vacuolar membrane (r_2353)
   H2O + phosphatidate (1-16:0, 2-18:1) → diglyceride (1-16:0, 2-18:1) + phosphate  (vacuolar membrane)
   Genes: DPP1

2167. PA phosphatase (1-16:1, 2-16:1), vacuolar membrane (r_2354)
   phosphatidate (1-16:1, 2-16:1) + H2O → diglyceride (1-16:1, 2-16:1) + phosphate  (vacuolar membrane)
   Genes: DPP1

2168. PA phosphatase (1-16:1, 2-18:1), vacuolar membrane (r_2355)
   phosphatidate (1-16:1, 2-18:1) + H2O → diglyceride (1-16:1, 2-18:1) + phosphate  (vacuolar membrane)
   Genes: DPP1

2169. PA phosphatase (1-18:0, 2-16:1), vacuolar membrane (r_2356)
   H2O + phosphatidate (1-18:0, 2-16:1) → phosphate + diglyceride (1-18:0, 2-16:1)  (vacuolar membrane)
   Genes: DPP1

2170. PA phosphatase (1-16:0, 2-16:1), vacuolar membrane (r_2352)
   H2O + phosphatidate (1-16:0, 2-16:1) → phosphate + diglyceride (1-16:0, 2-16:1)  (vacuolar membrane)
   Genes: DPP1

2171. PA phosphatase (1-18:1, 2-16:1), vacuolar membrane (r_2358)
   H2O + phosphatidate (1-18:1, 2-16:1) → diglyceride (1-18:1, 2-16:1) + phosphate  (vacuolar membrane)
   Genes: DPP1

2172. PA phosphatase (1-18:0, 2-18:1), vacuolar membrane (r_2357)
   H2O + phosphatidate (1-18:0, 2-18:1) → phosphate + diglyceride (1-18:0, 2-18:1)  (vacuolar membrane)
   Genes: DPP1

2173. PA phosphatase (1-18:1, 2-18:1), vacuolar membrane (r_2359)
   phosphatidate (1-18:1, 2-18:1) + H2O → diglyceride (1-18:1, 2-18:1) + phosphate  (vacuolar membrane)
   Genes: DPP1

2174. PA phosphatase (1-18:1, 2-16:1), Golgi membrane (r_2366)
   H2O + phosphatidate (1-18:1, 2-16:1) → phosphate + diglyceride (1-18:1, 2-16:1)  (Golgi membrane)
   Genes: LPP1

2175. PA phosphatase (1-18:1, 2-18:1), Golgi membrane (r_2367)
   H2O + phosphatidate (1-18:1, 2-18:1) → phosphate + diglyceride (1-18:1, 2-18:1)  (Golgi membrane)
   Genes: LPP1

2176. PA phosphatase (1-18:0, 2-16:1), Golgi membrane (r_2364)
   H2O + phosphatidate (1-18:0, 2-16:1) → diglyceride (1-18:0, 2-16:1) + phosphate  (Golgi membrane)
   Genes: LPP1

2177. PA phosphatase (1-18:0, 2-18:1), Golgi membrane (r_2365)
   H2O + phosphatidate (1-18:0, 2-18:1) → phosphate + diglyceride (1-18:0, 2-18:1)  (Golgi membrane)
   Genes: LPP1

2178. PA phosphatase (1-16:1, 2-16:1), Golgi membrane (r_2362)
   H2O + phosphatidate (1-16:1, 2-16:1) → phosphate + diglyceride (1-16:1, 2-16:1)  (Golgi membrane)
   Genes: LPP1

2179. PA phosphatase (1-16:1, 2-18:1), Golgi membrane (r_2363)
   H2O + phosphatidate (1-16:1, 2-18:1) → phosphate + diglyceride (1-16:1, 2-18:1)  (Golgi membrane)
   Genes: LPP1

2180. PA phosphatase (1-16:0, 2-16:1), Golgi membrane (r_2360)
   H2O + phosphatidate (1-16:0, 2-16:1) → phosphate + diglyceride (1-16:0, 2-16:1)  (Golgi membrane)
   Genes: LPP1

2181. PA phosphatase (1-16:0, 2-18:1), Golgi membrane (r_2361)
   H2O + phosphatidate (1-16:0, 2-18:1) → phosphate + diglyceride (1-16:0, 2-18:1)  (Golgi membrane)
   Genes: LPP1

2182. thioredoxin reductase (NADPH) (r_1039)
   NADPH + H+ + TRX1 disulphide → TRX1 + NADP(+)  (mitochondrion)
   Genes: (GLR1 and TRX3) or (TRR2 and TRX3)

2183. hydrogen peroxide reductase (thioredoxin) (r_0551)
   TRX1 + hydrogen peroxide → 2 H2O + TRX1 disulphide  (mitochondrion)
   Genes: PRX1 and TRX3

2184. DGPP phosphatase (1-18:1, 2-18:1), Golgi membrane (r_3239)
   H2O + 1,2-diacylglycerol 3-diphosphate (1-18:1, 2-18:1) → phosphate + H+ + phosphatidate (1-18:1, 2-18:1)  (Golgi membrane)
   Genes: LPP1

2185. PA kinase (1-18:1, 2-18:1), Golgi membrane (r_3339)
   ATP + phosphatidate (1-18:1, 2-18:1) ⇌ 1,2-diacylglycerol 3-diphosphate (1-18:1, 2-18:1) + ADP  (Golgi membrane)

2186. DGPP phosphatase (1-16:1, 2-18:1), Golgi membrane (r_3237)
   H2O + 1,2-diacylglycerol 3-diphosphate (1-16:1, 2-18:1) → phosphate + H+ + phosphatidate (1-16:1, 2-18:1)  (Golgi membrane)
   Genes: LPP1

2187. PA kinase (1-16:1, 2-18:1), Golgi membrane (r_3337)
   ATP + phosphatidate (1-16:1, 2-18:1) ⇌ ADP + 1,2-diacylglycerol 3-diphosphate (1-16:1, 2-18:1)  (Golgi membrane)

2188. DGPP phosphatase (1-18:0, 2-18:1), Golgi membrane (r_3238)
   H2O + 1,2-diacylglycerol 3-diphosphate (1-18:0, 2-18:1) → phosphate + phosphatidate (1-18:0, 2-18:1) + H+  (Golgi membrane)
   Genes: LPP1

2189. PA kinase (1-18:0, 2-18:1), Golgi membrane (r_3338)
   phosphatidate (1-18:0, 2-18:1) + ATP ⇌ ADP + 1,2-diacylglycerol 3-diphosphate (1-18:0, 2-18:1)  (Golgi membrane)

2190. DGPP phosphatase (1-16:0, 2-16:1), Golgi membrane (r_3232)
   H2O + 1,2-diacylglycerol 3-diphosphate (1-16:0, 2-16:1) → phosphate + phosphatidate (1-16:0, 2-16:1) + H+  (Golgi membrane)
   Genes: LPP1

2191. PA kinase (1-16:0, 2-16:1), Golgi membrane (r_3332)
   phosphatidate (1-16:0, 2-16:1) + ATP ⇌ ADP + 1,2-diacylglycerol 3-diphosphate (1-16:0, 2-16:1)  (Golgi membrane)

2192. DGPP phosphatase (1-18:1, 2-18:1), vacuolar membrane (r_3231)
   1,2-diacylglycerol 3-diphosphate (1-18:1, 2-18:1) + H2O → H+ + phosphatidate (1-18:1, 2-18:1) + phosphate  (vacuolar membrane)
   Genes: DPP1

2193. PA kinase (1-18:1, 2-18:1), vacuolar membrane (r_3347)
   phosphatidate (1-18:1, 2-18:1) + ATP ⇌ 1,2-diacylglycerol 3-diphosphate (1-18:1, 2-18:1) + ADP  (vacuolar membrane)

2194. DGPP phosphatase (1-18:0, 2-18:1), vacuolar membrane (r_3230)
   1,2-diacylglycerol 3-diphosphate (1-18:0, 2-18:1) + H2O → H+ + phosphate + phosphatidate (1-18:0, 2-18:1)  (vacuolar membrane)
   Genes: DPP1

2195. PA kinase (1-18:0, 2-18:1), vacuolar membrane (r_3346)
   ATP + phosphatidate (1-18:0, 2-18:1) ⇌ 1,2-diacylglycerol 3-diphosphate (1-18:0, 2-18:1) + ADP  (vacuolar membrane)

2196. DGPP phosphatase (1-16:0, 2-18:1), Golgi membrane (r_3236)
   H2O + 1,2-diacylglycerol 3-diphosphate (1-16:0, 2-18:1) → phosphate + H+ + phosphatidate (1-16:0, 2-18:1)  (Golgi membrane)
   Genes: LPP1

2197. PA kinase (1-16:0, 2-18:1), Golgi membrane (r_3336)
   ATP + phosphatidate (1-16:0, 2-18:1) ⇌ ADP + 1,2-diacylglycerol 3-diphosphate (1-16:0, 2-18:1)  (Golgi membrane)

2198. DGPP phosphatase (1-18:1, 2-16:1), Golgi membrane (r_3235)
   H2O + 1,2-diacylglycerol 3-diphosphate (1-18:1, 2-16:1) → phosphate + H+ + phosphatidate (1-18:1, 2-16:1)  (Golgi membrane)
   Genes: LPP1

2199. PA kinase (1-18:1, 2-16:1), Golgi membrane (r_3335)
   ATP + phosphatidate (1-18:1, 2-16:1) ⇌ ADP + 1,2-diacylglycerol 3-diphosphate (1-18:1, 2-16:1)  (Golgi membrane)

2200. DGPP phosphatase (1-18:0, 2-16:1), Golgi membrane (r_3234)
   H2O + 1,2-diacylglycerol 3-diphosphate (1-18:0, 2-16:1) → phosphate + phosphatidate (1-18:0, 2-16:1) + H+  (Golgi membrane)
   Genes: LPP1

2201. PA kinase (1-18:0, 2-16:1), Golgi membrane (r_3334)
   phosphatidate (1-18:0, 2-16:1) + ATP ⇌ ADP + 1,2-diacylglycerol 3-diphosphate (1-18:0, 2-16:1)  (Golgi membrane)

2202. DGPP phosphatase (1-16:1, 2-16:1), Golgi membrane (r_3233)
   H2O + 1,2-diacylglycerol 3-diphosphate (1-16:1, 2-16:1) → phosphate + H+ + phosphatidate (1-16:1, 2-16:1)  (Golgi membrane)
   Genes: LPP1

2203. PA kinase (1-16:1, 2-16:1), Golgi membrane (r_3333)
   ATP + phosphatidate (1-16:1, 2-16:1) ⇌ ADP + 1,2-diacylglycerol 3-diphosphate (1-16:1, 2-16:1)  (Golgi membrane)

2204. DGPP phosphatase (1-18:0, 2-16:1), vacuolar membrane (r_3226)
   H2O + 1,2-diacylglycerol 3-diphosphate (1-18:0, 2-16:1) → H+ + phosphate + phosphatidate (1-18:0, 2-16:1)  (vacuolar membrane)
   Genes: DPP1

2205. PA kinase (1-18:0, 2-16:1), vacuolar membrane (r_3342)
   ATP + phosphatidate (1-18:0, 2-16:1) ⇌ ADP + 1,2-diacylglycerol 3-diphosphate (1-18:0, 2-16:1)  (vacuolar membrane)

2206. DGPP phosphatase (1-18:1, 2-16:1), vacuolar membrane (r_3227)
   H2O + 1,2-diacylglycerol 3-diphosphate (1-18:1, 2-16:1) → H+ + phosphate + phosphatidate (1-18:1, 2-16:1)  (vacuolar membrane)
   Genes: DPP1

2207. PA kinase (1-18:1, 2-16:1), vacuolar membrane (r_3343)
   ATP + phosphatidate (1-18:1, 2-16:1) ⇌ ADP + 1,2-diacylglycerol 3-diphosphate (1-18:1, 2-16:1)  (vacuolar membrane)

2208. DGPP phosphatase (1-16:0, 2-18:1), vacuolar membrane (r_3228)
   1,2-diacylglycerol 3-diphosphate (1-16:0, 2-18:1) + H2O → H+ + phosphate + phosphatidate (1-16:0, 2-18:1)  (vacuolar membrane)
   Genes: DPP1

2209. PA kinase (1-16:0, 2-18:1), vacuolar membrane (r_3344)
   ATP + phosphatidate (1-16:0, 2-18:1) ⇌ 1,2-diacylglycerol 3-diphosphate (1-16:0, 2-18:1) + ADP  (vacuolar membrane)

2210. DGPP phosphatase (1-16:1, 2-18:1), vacuolar membrane (r_3229)
   1,2-diacylglycerol 3-diphosphate (1-16:1, 2-18:1) + H2O → phosphatidate (1-16:1, 2-18:1) + H+ + phosphate  (vacuolar membrane)
   Genes: DPP1

2211. PA kinase (1-16:1, 2-18:1), vacuolar membrane (r_3345)
   phosphatidate (1-16:1, 2-18:1) + ATP ⇌ 1,2-diacylglycerol 3-diphosphate (1-16:1, 2-18:1) + ADP  (vacuolar membrane)

2212. DGPP phosphatase (1-16:1, 2-16:1), vacuolar membrane (r_3225)
   H2O + 1,2-diacylglycerol 3-diphosphate (1-16:1, 2-16:1) → phosphatidate (1-16:1, 2-16:1) + H+ + phosphate  (vacuolar membrane)
   Genes: DPP1

2213. PA kinase (1-16:1, 2-16:1), vacuolar membrane (r_3341)
   phosphatidate (1-16:1, 2-16:1) + ATP ⇌ ADP + 1,2-diacylglycerol 3-diphosphate (1-16:1, 2-16:1)  (vacuolar membrane)

2214. DGPP phosphatase (1-16:0, 2-16:1), vacuolar membrane (r_3224)
   H2O + 1,2-diacylglycerol 3-diphosphate (1-16:0, 2-16:1) → H+ + phosphate + phosphatidate (1-16:0, 2-16:1)  (vacuolar membrane)
   Genes: DPP1

2215. PA kinase (1-16:0, 2-16:1), vacuolar membrane (r_3340)
   ATP + phosphatidate (1-16:0, 2-16:1) ⇌ ADP + 1,2-diacylglycerol 3-diphosphate (1-16:0, 2-16:1)  (vacuolar membrane)

2216. glycerol-3-phosphate dehydrogenase (NAD) (r_0492)
   NADH + dihydroxyacetone phosphate + H+ → NAD + glycerol 3-phosphate  (mitochondrion)
   Genes: GPD2

2217. glycerol-3-phosphate dehydrogenase (fad) (r_0490)
   FAD + glycerol 3-phosphate → dihydroxyacetone phosphate + FADH2  (mitochondrion)
   Genes: GUT2

2218. isocitrate dehydrogenase (NADP+), peroxisomal (r_0661)
   isocitrate + NADP(+) → NADPH + 2-oxoglutarate + CO2  (peroxisome)
   Genes: IDP3

2219. fatty-acid--CoA ligase (hexadecenoate), peroxisome (r_2206)
   CoA + ATP + palmitoleate ⇌ palmitoleoyl-CoA + AMP + diphosphate  (peroxisome)
   Genes: FAA2

2220. acyl-CoA oxidase (palmitoleoyl-CoA) (r_2242)
   palmitoleoyl-CoA + oxygen → hydrogen peroxide + trans-2,cis-9-hexadecadienoyl-CoA  (peroxisome)
   Genes: POX1

2221. 2-enoyl-CoA hydratase (3-hydroxy-cis-hexadec-9-enoyl-CoA) (r_2260)
   H2O + trans-2,cis-9-hexadecadienoyl-CoA → (R)-3-hydroxy-cis-hexadec-9-enoyl-CoA  (peroxisome)
   Genes: FOX2

2222. 3-hydroxyacyl-CoA dehydrogenase (3-oxo-cis-hexadec-9-enoyl-CoA) (r_2277)
   (R)-3-hydroxy-cis-hexadec-9-enoyl-CoA + NAD → 3-oxo-cis-hexadec-9-enoyl-CoA + NADH + H+  (peroxisome)
   Genes: FOX2

2223. acetyl-CoA C-acyltransferase (cis-tetradec-7-enoyl-CoA) (r_2289)
   3-oxo-cis-hexadec-9-enoyl-CoA + CoA → cis-tetradec-7-enoyl-CoA + acetyl-CoA  (peroxisome)
   Genes: POT1

2224. acyl-CoA oxidase (cis-tetradec-7-enoyl-CoA) (r_2243)
   cis-tetradec-7-enoyl-CoA + oxygen → hydrogen peroxide + trans-2,cis-7-tetradecadienoyl-CoA  (peroxisome)
   Genes: POX1

2225. 2-enoyl-CoA hydratase (3-hydroxy-cis-tetradec-7-enoyl-CoA) (r_2261)
   H2O + trans-2,cis-7-tetradecadienoyl-CoA → (R)-3-hydroxy-cis-tetradec-7-enoyl-CoA  (peroxisome)
   Genes: FOX2

2226. 3-hydroxyacyl-CoA dehydrogenase (3-oxo-cis-tetradec-7-enoyl-CoA) (r_2278)
   (R)-3-hydroxy-cis-tetradec-7-enoyl-CoA + NAD → 3-oxo-cis-tetradec-7-enoyl-CoA + NADH + H+  (peroxisome)
   Genes: FOX2

2227. acetyl-CoA C-acyltransferase (cis-dodec-5-enoyl-CoA) (r_2290)
   3-oxo-cis-tetradec-7-enoyl-CoA + CoA → acetyl-CoA + cis-dodec-5-enoyl-CoA  (peroxisome)
   Genes: POT1

2228. acyl-CoA oxidase (cis-dodec-5-enoyl-CoA) (r_2244)
   oxygen + cis-dodec-5-enoyl-CoA → hydrogen peroxide + trans-2,cis-5-dodecadienoyl-CoA  (peroxisome)
   Genes: POX1

2229. delta3,delta2-enoyl-CoA isomerase (trans-2,cis-5-dodecadienoyl-CoA) (r_2296)
   trans-2,cis-5-dodecadienoyl-CoA → trans-3,cis-5-dodecadienoyl-CoA  (peroxisome)
   Genes: ECI1

2230. delta(3,5)-delta(2,4)-dienoyl-CoA isomerase (trans-3,cis-5-dodecadienoyl-CoA) (r_2301)
   trans-3,cis-5-dodecadienoyl-CoA → trans-2,trans-4-dodecadienoyl-CoA  (peroxisome)
   Genes: DCI1

2231. 2,4-dienoyl-CoA reductase (trans-2,trans-4-dodecadienoyl-CoA) (r_2303)
   trans-2,trans-4-dodecadienoyl-CoA + NADPH + H+ → trans-dodec-3-enoyl-CoA + NADP(+)  (peroxisome)
   Genes: SPS19

2232. delta3,delta2-enoyl-CoA isomerase (trans-dodec-3-enoyl-CoA) (r_2297)
   trans-dodec-3-enoyl-CoA → trans-dodec-2-enoyl-CoA  (peroxisome)
   Genes: ECI1

2233. 2-enoyl-CoA hydratase (3-hydroxy-cis-dodec-5-enoyl-CoA) (r_2262)
   H2O + trans-2,cis-5-dodecadienoyl-CoA → (R)-3-hydroxy-cis-dodec-5-enoyl-CoA  (peroxisome)
   Genes: FOX2

2234. 3-hydroxyacyl-CoA dehydrogenase (3-oxo-cis-dodec-5-enoyl-CoA) (r_2279)
   NAD + (R)-3-hydroxy-cis-dodec-5-enoyl-CoA → 3-oxo-cis-dodec-5-enoyl-CoA + NADH + H+  (peroxisome)
   Genes: FOX2

2235. acetyl-CoA C-acyltransferase (cis-dec-3-enoyl-CoA) (r_2291)
   3-oxo-cis-dodec-5-enoyl-CoA + CoA → cis-dec-3-enoyl-CoA + acetyl-CoA  (peroxisome)
   Genes: POT1

2236. delta3,delta2-enoyl-CoA isomerase (cis-dec-3-enoyl-CoA) (r_2295)
   cis-dec-3-enoyl-CoA → trans-dec-2-enoyl-CoA  (peroxisome)
   Genes: ECI1

2237. peroxisomal acyl-CoA thioesterase (16:1) (r_2234)
   H2O + palmitoleoyl-CoA → CoA + H+ + palmitoleate  (peroxisome)
   Genes: TES1

2238. fatty-acid--CoA ligase (octadecenoate), peroxisome (r_2208)
   oleate + CoA + ATP ⇌ oleoyl-CoA + AMP + diphosphate  (peroxisome)
   Genes: FAA2

2239. acyl-CoA oxidase (oleoyl-CoA) (r_2245)
   oleoyl-CoA + oxygen → trans-2,cis-9-octadecadienoyl-CoA + hydrogen peroxide  (peroxisome)
   Genes: POX1

2240. 2-enoyl-CoA hydratase (3-hydroxy-cis-octadec-9-enoyl-CoA) (r_2263)
   H2O + trans-2,cis-9-octadecadienoyl-CoA → (R)-3-hydroxy-cis-octadec-9-enoyl-CoA  (peroxisome)
   Genes: FOX2

2241. 3-hydroxyacyl-CoA dehydrogenase (3-oxo-cis-octadec-9-enoyl-CoA) (r_2280)
   NAD + (R)-3-hydroxy-cis-octadec-9-enoyl-CoA → 3-oxo-cis-octadec-9-enoyl-CoA + NADH + H+  (peroxisome)
   Genes: FOX2

2242. acetyl-CoA C-acyltransferase (cis-hexadec-7-enoyl-CoA) (r_2292)
   3-oxo-cis-octadec-9-enoyl-CoA + CoA → cis-hexadec-7-enoyl-CoA + acetyl-CoA  (peroxisome)
   Genes: POT1

2243. acyl-CoA oxidase (cis-hexadec-7-enoyl-CoA) (r_2246)
   cis-hexadec-7-enoyl-CoA + oxygen → hydrogen peroxide + trans-2,cis-7-hexadecadienoyl-CoA  (peroxisome)
   Genes: POX1

2244. 2-enoyl-CoA hydratase (3-hydroxy-cis-hexadec-7-enoyl-CoA) (r_2264)
   H2O + trans-2,cis-7-hexadecadienoyl-CoA → (R)-3-hydroxy-cis-hexadec-7-enoyl-CoA  (peroxisome)
   Genes: FOX2

2245. 3-hydroxyacyl-CoA dehydrogenase (3-oxo-cis-hexadec-7-enoyl-CoA) (r_2281)
   (R)-3-hydroxy-cis-hexadec-7-enoyl-CoA + NAD → 3-oxo-cis-hexadec-7-enoyl-CoA + NADH + H+  (peroxisome)
   Genes: FOX2

2246. acetyl-CoA C-acyltransferase (cis-tetradec-5-enoyl-CoA) (r_2293)
   3-oxo-cis-hexadec-7-enoyl-CoA + CoA → acetyl-CoA + cis-tetradec-5-enoyl-CoA  (peroxisome)
   Genes: POT1

2247. acyl-CoA oxidase (cis-tetradec-5-enoyl-CoA) (r_2247)
   oxygen + cis-tetradec-5-enoyl-CoA → hydrogen peroxide + trans-2,cis-5-tetradecadienoyl-CoA  (peroxisome)
   Genes: POX1

2248. delta3,delta2-enoyl-CoA isomerase (trans-2,cis-5-tetradecadienoyl-CoA) (r_2299)
   trans-2,cis-5-tetradecadienoyl-CoA → trans-3,cis-5-tetradecadienoyl-CoA  (peroxisome)
   Genes: ECI1

2249. delta(3,5)-delta(2,4)-dienoyl-CoA isomerase (trans-3,cis-5-tetradecadienoyl-CoA) (r_2302)
   trans-3,cis-5-tetradecadienoyl-CoA → trans-2,trans-4-tetradecadienoyl-CoA  (peroxisome)
   Genes: DCI1

2250. 2,4-dienoyl-CoA reductase (trans-2,trans-4-tetradecadienoyl-CoA) (r_2304)
   trans-2,trans-4-tetradecadienoyl-CoA + NADPH + H+ → trans-tetradec-3-enoyl-CoA + NADP(+)  (peroxisome)
   Genes: SPS19

2251. delta3,delta2-enoyl-CoA isomerase (trans-tetradec-3-enoyl-CoA) (r_2300)
   trans-tetradec-3-enoyl-CoA → trans-tetradec-2-enoyl-CoA  (peroxisome)
   Genes: ECI1

2252. 2-enoyl-CoA hydratase (3-hydroxy-cis-tetradec-5-enoyl-CoA) (r_2265)
   H2O + trans-2,cis-5-tetradecadienoyl-CoA → (R)-3-hydroxy-cis-tetradec-5-enoyl-CoA  (peroxisome)
   Genes: FOX2

2253. 3-hydroxyacyl-CoA dehydrogenase (3-oxo-cis-tetradec-5-enoyl-CoA) (r_2282)
   (R)-3-hydroxy-cis-tetradec-5-enoyl-CoA + NAD → 3-oxo-cis-tetradec-5-enoyl-CoA + NADH + H+  (peroxisome)
   Genes: FOX2

2254. acetyl-CoA C-acyltransferase (cis-dodec-3-enoyl-CoA) (r_2294)
   CoA + 3-oxo-cis-tetradec-5-enoyl-CoA → cis-dodec-3-enoyl-CoA + acetyl-CoA  (peroxisome)
   Genes: POT1

2255. delta3,delta2-enoyl-CoA isomerase (cis-dodec-3-enoyl-CoA) (r_2298)
   cis-dodec-3-enoyl-CoA → trans-dodec-2-enoyl-CoA  (peroxisome)
   Genes: ECI1

2256. peroxisomal acyl-CoA thioesterase (18:1) (r_2235)
   H2O + oleoyl-CoA → oleate + CoA + H+  (peroxisome)
   Genes: TES1